One subsystem of AGORA2 Escherichia coli KTE20, a genome-scale metabolic model of Escherichia coli KTE20, version 2.01: 20 reactions and 23 genes.

1. Lysine biosynthesis AAA pathway 2/AcetylCoA to Lysine
   N2-Acetyl-L-aminoadipyl-delta-phosphate + Nicotinamide adenine dinucleotide phosphate - reduced → N2-Acetyl-L-aminoadipate semialdehyde + Nicotinamide adenine dinucleotide phosphate + hydrogenphosphate  (cytosol)
   Genes: WE7_RS13370 or WP_000799956.1 or WP_001289165.1
   MetaNetX MNXR22677

2. N2-(D-1-carboxylethyl)-L-lysine:NADP+ oxidoreductase (L-lysine-forming)
   Water + Lysopine + Nicotinamide adenine dinucleotide phosphate ⇌ proton + L-lysine + Nicotinamide adenine dinucleotide phosphate - reduced + Pyruvate  (cytosol)
   Genes: WP_001295331.1 or WE7_RS23300

3. Lysine 2,3-aminomutase (EC 5.4.3.2)
   L-lysine ⇌ (3S)-3,6-Diaminohexanoate  (cytosol)
   Genes: WE7_RS08865
   MetaNetX MNXR3345

4. lysine decarboxylase, EC 4.1.1.18
   proton + L-lysine → 1,5-Diaminopentane + Carbon dioxide  (cytosol)
   Genes: (WP_000978644.1 or WP_001295380.1) or WE7_RS09175 or WE7_RS24440
   MetaNetX MNXR3346

5. Cadaverine aminotranferase
   1,5-Diaminopentane + 2-Oxoglutarate → L-glutamate + Water + proton + Piperideine  (cytosol)

6. 5-aminopentanoate:2-oxoglutarate aminotransferase, EC 2.6.1.48
   5-Aminopentanoate + 2-Oxoglutarate ⇌ L-glutamate + 5-Oxopentanoate  (cytosol)
   MetaNetX MNXR30727

7. succinyldiaminopimelate transaminase, EC 2.6.1.17
   2-Oxoglutarate + N-Succinyl-LL-2,6-diaminoheptanedioate ⇌ L-glutamate + N-Succinyl-2-L-amino-6-oxoheptanedioate  (cytosol)
   Genes: 1169339.3.4414_8.peg
   MetaNetX MNXR32377

8. glutarate-semialdehyde:NAD+ oxidoreductase, EC 1.2.1.20
   Water + Nicotinamide adenine dinucleotide + 5-Oxopentanoate ⇌ Glutarate + 2 proton + Nicotinamide adenine dinucleotide - reduced  (cytosol)
   MetaNetX MNXR4009

9. glutaryl-CoA synthetase, EC 6.2.1.6
   ATP + Coenzyme A + Glutarate → ADP + glutaryl-CoA(5-) + hydrogenphosphate  (cytosol)

10. Piperideine dehydrogenase, EC 1.5.1
   2 Water + Nicotinamide adenine dinucleotide + Piperideine → 5-Aminopentanoate + proton + Nicotinamide adenine dinucleotide - reduced  (cytosol)

11. Lysine racemase
   L-lysine ⇌ D-lysine  (cytosol)
   Genes: WE7_RS19300 or WE7_RS10925

12. 4-hydroxy-tetrahydrodipicolinate synthase
   L-Aspartate 4-semialdehyde + Pyruvate ⇌ 4-hydroxy-tetrahydrodipicolinate + Water + proton  (cytosol)
   Genes: 1169339.3.3339.peg

13. 4-hydroxy-tetrahydrodipicolinate reductase
   4-hydroxy-tetrahydrodipicolinate + proton + Nicotinamide adenine dinucleotide - reduced ⇌ Water + Nicotinamide adenine dinucleotide + 2,3,4,5-Tetrahydrodipicolinate  (cytosol)
   Genes: 1169339.3.206.peg

14. tetrahydrodipicolinate succinylase, EC 2.3.1.117
   Water + Succinyl-CoA + 2,3,4,5-Tetrahydrodipicolinate → Coenzyme A + N-Succinyl-2-L-amino-6-oxoheptanedioate  (cytosol)
   Genes: 1169339.3.349.peg
   MetaNetX MNXR5036

15. N-acetyl-L,L-diaminopimelate deacetylase, EC 3.5.1.47
   Water + N6-Acetyl-LL-2,6-diaminoheptanedioate ⇌ LL-2,6-Diaminoheptanedioate + Acetate  (cytosol)
   Genes: 1169339.3.4979_17.peg
   MetaNetX MNXR6536

16. diaminopimelate epimerase, EC 5.1.1.7
   LL-2,6-Diaminoheptanedioate ⇌ meso-2,6-Diaminoheptanedioate  (cytosol)
   Genes: WP_001160654.1 or WE7_RS11110
   MetaNetX MNXR1432

17. diaminopimelate decarboxylase, EC 4.1.1.20
   meso-2,6-Diaminoheptanedioate + proton → Carbon dioxide + L-lysine  (cytosol)
   Genes: 1169339.3.3015_21.peg or 1169339.3.4994_22.peg
   MetaNetX MNXR1430

18. HMR 6975, EC 2.1.1.43
   S-Adenosyl-L-methionine + Peptidyl-L-lysine → Protein N6-Methyl-L-Lysine + S-Adenosyl-L-homocysteine  (cytosol)
   Genes: WE7_RS19830
   Rhea 51739; KEGG R03875

19. S-Adenosyl-L-Methionine:Cytochrome-C-L-Lysine N6-Methyltransferase, EC 2.1.1.43
   Protein N6-Methyl-L-Lysine + S-Adenosyl-L-methionine → Protein N6,N6-dimethyl-L-lysine + S-Adenosyl-L-homocysteine  (cytosol)
   Genes: WE7_RS19830
   Rhea 54199; KEGG R04866

20. succinyl-diaminopimelate desuccinylase, EC 3.5.1.18
   Water + N-Succinyl-LL-2,6-diaminoheptanedioate → LL-2,6-Diaminoheptanedioate + Succinate  (cytosol)
   Genes: 1169339.3.3332.peg
   MetaNetX MNXR4792

Subsystem: Lysine metabolism